GCA_010669225.1 (dienerlab/2026_strain_course): CMP-3-deoxy-D-manno-octulosonate biosynthesis
Organism: an organism or community that the file does not name
4 reactions and 3 genes.

1. D-arabinose-5-phosphate aldose-ketose-isomerase, EC 5.3.1.13
   D-Arabinose5-phosphate <=> D-Ribulose5-phosphate  (cytosol)
   Genes: CP048627_1_2060

2. phosphoenolpyruvate:D-arabinose-5-phosphate C-(1-carboxyvinyl)transferase (phosphate-hydrolysing, 2-carboxy-2-oxoethyl-forming), EC 2.5.1.55
   H2O + Phosphoenolpyruvate + D-Arabinose5-phosphate => Phosphate + 3-Deoxy-D-manno-octulosonate8-phosphate  (cytosol)
   Genes: CP048627_1_2061

3. 3-Deoxy-D-manno-octulosonate-8-phosphate 8-phosphohydrolase, EC 3.1.3.45
   H2O + 3-Deoxy-D-manno-octulosonate8-phosphate => Phosphate + KDO  (cytosol)

4. CTP:3-deoxy-D-manno-octulosonate cytidylyltransferase, EC 2.7.7.38
   CTP + KDO => PPi + H+ + CMP-KDO  (cytosol)
   Genes: CP048627_1_2062